PEPTIDOGLYCANSYN-PWY2 in an organism or community that the file does not name
Subsystem of DP (cumbof/muODE), a genome-scale metabolic model of an organism or community that the file does not name. It holds 14 reactions and 11 genes.

1. glutamate racemase, EC 5.1.1.3
   L-Glutamate <=> D-Glutamate  (cytosol)
   Genes: DS996359_1_207 or DS996359_1_600

2. UDP-N-acetylmuramoyl-L-alanine:D-glutamate ligase(ADP-forming), EC 6.3.2.9
   ATP + D-Glutamate + UDP-N-acetylmuramoyl-L-alanine => Phosphate + H+ + ADP + UDP-N-acetylmuramoyl-L-alanyl-D-glutamate  (cytosol)
   Genes: DS996351_1_287

3. UDP-N-acetylmuramoyl-L-alanyl-D-glutamate:(L)-meso-2,6-diaminoheptanedioate gamma-ligase (ADP-forming), EC 6.3.2.13
   ATP + meso-2,6-Diaminopimelate + UDP-N-acetylmuramoyl-L-alanyl-D-glutamate => Phosphate + H+ + ADP + UDP-N-acetylmuramoyl-L-alanyl-D-gamma-glutamyl-meso-2-6-diaminopimelate  (cytosol)
   Genes: DS996351_1_284

4. UDP-N-acetylmuramoyl-L-alanyl-D-glutamyl-meso-2,6-diaminoheptanedioate:D-alanyl-D-alanine ligase(ADP-forming), EC 6.3.2.10
   ATP + Ala-Ala + UDP-N-acetylmuramoyl-L-alanyl-D-gamma-glutamyl-meso-2-6-diaminopimelate => Phosphate + H+ + ADP + UDP-N-acetylmuramoyl-L-alanyl-D-glutamyl-6-carboxy-L-lysyl-D-alanyl- D-alanine  (cytosol)
   Genes: DS996351_1_285

5. UDP-N-acetylmuramoyl-L-alanyl-gamma-D-glutamyl-meso-2,6-diaminopimeloyl-D-alanyl-D-alanine:undecaprenyl-phosphate phospho-N-acetylmuramoyl-pentapeptide-transferase, EC 2.7.8.13
   Undecaprenylphosphate + UDP-N-acetylmuramoyl-L-alanyl-D-glutamyl-6-carboxy-L-lysyl-D-alanyl- D-alanine <=> UMP + Undecaprenyl-diphospho-N-acetylmuramoyl-L-alanyl-D-glutamyl-meso-2-6-diaminopimeloyl-D-alanyl-D-alanine  (cytosol)
   Genes: DS996351_1_286

6. UDPMurAc(oyl-L-Ala-D-gamma-Glu-L-Lys-D-Ala-D-Ala):undecaprenyl-phosphate phospho-N-acetylmuramoyl-pentapeptide-transferase, EC 2.7.8.13
   Undecaprenylphosphate + UDPMurAc(oyl-L-Ala-D-gamma-Glu-L-Lys-D-Ala-D-Ala) <=> UMP + MurAc(oyl-L-Ala-D-gamma-Glu-L-Lys-D-Ala-D-Ala)-diphospho- undecaprenol  (cytosol)
   Genes: DS996351_1_286

7. UDP-N-acetyl-D-glucosamine:N-acetyl-alpha-D-muramyl(oyl-L-Ala-gamma-D-Glu-L-Lys-D-Ala-D-Ala)-diphosphoundecaprenol 4-beta-N-acetylglucosaminlytransferase, EC 2.4.1.227
   UDP-N-acetylglucosamine + MurAc(oyl-L-Ala-D-gamma-Glu-L-Lys-D-Ala-D-Ala)-diphospho- undecaprenol <=> UDP + Undecaprenyl-diphospho-N-acetylmuramoyl-(N-acetylglucosamine)-L-alanyl-gamma-D-glutamyl-L-lysyl-D-alanyl-D-alanine  (cytosol)
   Genes: DS996351_1_289

8. UDP-N-acetyl-D-glucosamine:undecaprenyl-diphospho-N-acetylmuramoyl-L-alanyl-gamma-D-glutamyl-meso-2,6-diaminopimeloyl-D-alanyl-D-alanine 4-beta-N-acetylglucosaminlytransferase, EC 2.4.1.227
   UDP-N-acetylglucosamine + Undecaprenyl-diphospho-N-acetylmuramoyl-L-alanyl-D-glutamyl-meso-2-6-diaminopimeloyl-D-alanyl-D-alanine <=> UDP + Undecaprenyl-diphospho-N-acetylmuramoyl--N-acetylglucosamine-L-ala-D-glu-meso-2-6-diaminopimeloyl-D-ala-D-ala  (cytosol)
   Genes: DS996351_1_289

9. Phosphoenolpyruvate:UDP-N-acetyl-D-glucosamine 1-carboxyvinyl-transferase, EC 2.5.1.7
   Phosphoenolpyruvate + UDP-N-acetylglucosamine => Phosphate + UDP-N-acetylglucosamine enolpyruvate  (cytosol)
   Genes: DS996359_1_682

10. UDP-N-acetylmuramate:NADP+ oxidoreductase, EC 1.3.1.98
   H+ + NADH + UDP-N-acetylglucosamine enolpyruvate => NAD + UDP-MurNAc  (cytosol)
   Genes: DS996351_1_291

11. UDP-N-acetylmuramate:L-alanine ligase (ADP-forming), EC 6.3.2.8
   ATP + L-Alanine + UDP-MurNAc => Phosphate + H+ + ADP + UDP-N-acetylmuramoyl-L-alanine  (cytosol)
   Genes: DS996351_1_290

12. UDP-N-acetylmuramate:NADP+ oxidoreductase, EC 1.3.1.98
   H+ + NADPH + UDP-N-acetylglucosamine enolpyruvate => NADP + UDP-MurNAc  (cytosol)
   Genes: DS996351_1_291

13. D-AlanineD-Alanine ligase (ADP-forming), EC 6.3.2.4
   ATP + 2 D-Alanine => Phosphate + H+ + ADP + Ala-Ala  (cytosol)
   Genes: DS996359_1_583

14. UDP-N-acetylmuramoyl-L-alanyl-D-glutamyl-L-lysine:alanyl-D-alanine ligase (ADP-forming), EC 6.3.2.10
   ATP + Ala-Ala + UDP-N-acetylmuramoyl-L-alanyl-D-glutamyl-L-lysine => Phosphate + H+ + ADP + UDP-N-acetylmuramoyl-L-alanyl-D-glutamyl-L-lysyl-D-alanyl-D-alanine  (cytosol)
   Genes: DS996351_1_285

Genes: DS996359_1_207, DS996359_1_600, DS996359_1_682, DS996359_1_583, DS996351_1_287, DS996351_1_284, DS996351_1_291, DS996351_1_290, DS996351_1_285, DS996351_1_289, DS996351_1_286